Amino sugar and nucleotide sugar metabolism in Borrelia afzelii (strain PKo)
Subsystem of Path2Models BMID000000141021, a genome-scale metabolic model of Borrelia afzelii (strain PKo). It holds 15 reactions and 14 genes.
The model assigns no subsystems; reactions are grouped by the KEGG pathway of their KEGG reaction, so a group may be only a fragment of its pathway. Arrows are two-way because the pipeline did not curate directions.

- alpha-D-mannose 1-phosphate(2-) <-> D-mannopyranose 6-phosphate(2-) in the intracellular. D-mannose 6-phosphate 1,6-phosphomutase (EC 5.4.2.8), encoded by BAPKO_0888.
- beta-D-fructofuranose 6-phosphate(2-) <-> D-mannopyranose 6-phosphate(2-) in the intracellular. D-mannose-6-phosphate aldose-ketose-isomerase (EC 5.3.1.8), encoded by BAPKO_0424.
- H(+) + diphosphate(3-) + UDP-D-glucose(2-) <-> H(+) + UTP (3-) + alpha-D-glucose 1-phosphate(2-) in the intracellular. UTP:alpha-D-glucose-1-phosphate uridylyltransferase (EC 2.7.7.9), encoded by BAPKO_0214.
- H2O + N-acetyl-D-glucosamine 6-phosphate <-> acetate + 2-ammonio-2-deoxy-D-glucopyranose 6-phosphate(1-) in the intracellular. N-Acetyl-D-glucosamine-6-phosphate amidohydrolase (EC 3.5.1.25), encoded by BAPKO_0152.
- H2O + 2-ammonio-2-deoxy-D-glucopyranose 6-phosphate(1-) <-> NH4(+) + beta-D-fructofuranose 6-phosphate(2-) in the intracellular. D-glucosamine-6-phosphate aminohydrolase (ketol isomerizing) (EC 3.5.99.6), encoded by BAPKO_0153.
- beta-D-fructofuranose 6-phosphate(2-) <-> alpha-D-glucose 6-phosphate(2-) in the intracellular. alpha-D-Glucose 6-phosphate ketol-isomerase (EC 5.3.1.9), encoded by BAPKO_0774.
- 2 H(+) + alpha-D-glucose 6-phosphate(2-) + Protein histidine <-> D-glucopyranose + Protein N(pi)-phospho-L-histidine in the intracellular. Protein-N(pai)-phosphohistidine:sugar N(pai)-phosphotransferase (EC 2.7.1.69), encoded by BAPKO_0117 or BAPKO_0588 or BAPKO_0689 or BAPKO_5027.
- 2 H(+) + N-acetyl-beta-muramate 6-phosphate + Protein histidine <-> N-acetylmuramate + Protein N(pi)-phospho-L-histidine in the intracellular. Protein-N(pai)-phosphohistidine:sugar N(pai)-phosphotransferase (EC 2.7.1.69), encoded by BAPKO_0588.
- L-glutamine zwitterion + beta-D-fructofuranose 6-phosphate(2-) <-> 2-ammonio-2-deoxy-D-glucopyranose 6-phosphate(1-) + L-glutamate in the intracellular. L-glutamine:D-fructose-6-phosphate isomerase (deaminating) (EC 2.6.1.16), encoded by BAPKO_0153.
- H(+) + CoA + N-acetyl-D-glucosamine 6-phosphate <-> acetyl-CoA(4-) + 2-ammonio-2-deoxy-D-glucopyranose 6-phosphate(1-) in the intracellular. acetyl-CoA:D-glucosamine-6-phosphate N-acetyltransferase (EC 2.3.1.4), encoded by BAPKO_0152.
- UDP-N-acetyl-alpha-D-glucosamine(2-) + phosphoenolpyruvate <-> UDP-N-acetyl-3-O-(1-carboxylatovinyl)-alpha-D-glucosamine + phosphate in the intracellular. Phosphoenolpyruvate:UDP-N-acetyl-D-glucosamine 1-carboxyvinyl-transferase (EC 2.5.1.7), encoded by BAPKO_0501.
- H(+) + NADH(2-) + UDP-N-acetyl-3-O-(1-carboxylatovinyl)-alpha-D-glucosamine <-> UDP-N-acetyl-alpha-D-muramate + NAD(+) in the intracellular. UDP-N-acetylmuramate:NADP+ oxidoreductase (EC 1.1.1.158), encoded by BAPKO_0630.
- H(+) + UDP-N-acetyl-3-O-(1-carboxylatovinyl)-alpha-D-glucosamine + NADPH <-> NADP(+) + UDP-N-acetyl-alpha-D-muramate in the intracellular. UDP-N-acetylmuramate:NADP+ oxidoreductase (EC 1.1.1.158), encoded by BAPKO_0630.
- N-acetyl-D-glucosamine 6-phosphate <-> N-acetyl-D-mannosamine-6-phosphate in the intracellular. N-Acetyl-D-glucosamine 6-phosphate 2-epimerase (EC 5.1.3.9), encoded by BAPKO_0688.
- N,N'-diacetylchitobiose + H2O <-> 2 N-acetyl-D-glucosamine in the intracellular. chitobiose N-acetylglucosaminohydrolase (EC 3.2.1.52), encoded by BAPKO_0658.